methanogenesis from acetate in an organism or community that the file does not name
Subsystem of filtered-Reactions.tbl (DriesClose/Validation-PaRMMoSaHN), a genome-scale metabolic model of an organism or community that the file does not name. It holds 3 reactions and 3 genes.

1. ATP:acetate phosphotransferase (rxn00225_c0), EC 2.7.2.1
   ATP + Acetate <=> ADP + Acetylphosphate  (cytosol)
   Genes: HFBJIN_06555
   KEGG R00315; MetaNetX MNXR95269

2. carbon monoxide dehydrogenase/acetyl-CoA synthase (CODH/ACS) (rxn15962_c0), EC 1.2.7.4
   H+ + Acetyl-CoA + H4MPT => CoA + CO + 5-Methyl-H4MPT  (cytosol)
   Genes: HFBJIN_15695 or HFBJIN_26120 Closed in the default model.

3. carbon-monoxide,water:ferredoxin oxidoreductase (rxn07189_c0), EC 1.2.7.4
   H2O + 2 Oxidizedferredoxin + CO <=> 3 H+ + CO2 + 2 Reducedferredoxin  (cytosol)
   Genes: HFBJIN_15695 or HFBJIN_26120
   KEGG R07157; MetaNetX MNXR110856